One subsystem of 1817405.5 (emmamglass/ProbioticsAndWomensHealth), a genome-scale metabolic model of Abyssicoccus albus: 13 reactions and 11 genes.
The model file names no subsystems; reactions are grouped by the subsystem or pathway that their identifiers have in BiGG, VMH, KEGG or MetaCyc, so a group may be only a fragment of its pathway.
Identifiers like sbac:BVH56_06000 are KEGG genes, often of other species, which seem to stand in for this genome's matching genes.

reaction | equation | compartment | EC | gene rule | PMID
Dahpsyn-Rxn.N | Phosphoenolpyruvate + D-Erythrose4-phosphate + H2O => Phosphate + DAHP | cytosol | 2.5.1.54, 4.1.2.15 | sbac:BVH56_06000 | -
3-Dehydroquinate-Synthase-Rxn.D | DAHP => 5-Dehydroquinate + Phosphate | cytosol | 4.2.3.4 | sbac:BVH56_04085 | -
3-DEHYDROQUINATE-DEHYDRATASE-RXN | 5-Dehydroquinate <=> H2O + 3-Dehydroshikimate | cytosol | 4.2.1.10 | sbac:BVH56_06860 | -
Shikimate 5-Dehydrogenase | Shikimate + NADP <=> 3-Dehydroshikimate + NADPH + H+ | cytosol | 1.1.1.25, 1.1.1.282 | sbac:BVH56_03395 | -
L-arogenate:2-oxoglutarate aminotransferase | Pretyrosine + Oxaloacetate <=> L-Aspartate + Prephenate | cytosol | 2.6.1.57, 2.6.1.78 | mdv:C5Q96_00430 | -
ATP:shikimate 3-phosphotransferase | ATP + Shikimate <=> 3-phosphoshikimate + ADP + H+ | cytosol | 2.7.1.71 | sfq:C7J90_09240 | -
3-Phosphoshikimate 1-Carboxyvinyltransferase | Phosphoenolpyruvate + 3-phosphoshikimate => 5-O--1-Carboxyvinyl-3-phosphoshikimate + Phosphate | cytosol | 2.5.1.19 | sbac:BVH56_04090 | -
Chorismate Synthase | 5-O--1-Carboxyvinyl-3-phosphoshikimate => Phosphate + Chorismate | cytosol | 4.2.3.5 | sbac:BVH56_04080 | -
Chorismate Mutase | Chorismate => Prephenate | cytosol | 5.4.99.5 | sbac:BVH56_06000 | -
ANS | L-Glutamine + Chorismate => Pyruvate + L-Glutamate + H+ + Anthranilate | cytosol | 4.1.3.27 | sen:SACE_5354 | -
ANPRT | Anthranilate + PRPP => PPi + H+ + N-5-phosphoribosyl-anthranilate | cytosol | 2.4.2.18 | daa:AKL17_1428 | -
Pra Isomerase | N-5-phosphoribosyl-anthranilate <=> 1-(2-carboxyphenylamino)-1-deoxyribulose 5-phosphate | cytosol | 5.3.1.24 | llj:LG36_0914 | -
Chorismate Pyruvate-Lyase (Amino-Accepting; Anthranilate-Forming) | NH3 + Chorismate => H2O + Pyruvate + H+ + Anthranilate | cytosol | 4.1.3.27 | sen:SACE_5354 | -

Subsystem: Phenylalanine, tyrosine and tryptophan biosynthesis